One subsystem of bin.2.orig (franciscozorrilla/metaGEM), a genome-scale metabolic model of an organism or community that the file does not name: 9 reactions and 4 genes.
The model file names no subsystems; reactions are grouped by the subsystem or pathway that their identifiers have in BiGG, VMH, KEGG or MetaCyc, so a group may be only a fragment of its pathway.

1. Fumarase, EC 4.2.1.2
   Fumarate + H2O ⇌ L-Malate  (cytosol)
   Genes: NODE_7413_length_1066_cov_1_842730

2. Malate dehydrogenase, EC 1.1.1.37
   L-Malate + NAD+ ⇌ H+ + NADH + Oxaloacetate  (cytosol)
   Genes: NODE_6089_length_1179_cov_2_638790

3. Citrate synthase, EC 2.3.3.3
   Acetyl-CoA + H2O + Oxaloacetate → Citrate + CoA + H+  (cytosol)
   Genes: NODE_4344_length_1413_cov_2_075847

4. Aconitase, EC 4.2.1.3
   Citrate ⇌ Isocitrate  (cytosol)
   Genes: NODE_1291_length_2916_cov_2_108703

5. Aconitase (half-reaction B, Isocitrate hydro-lyase), EC 4.2.1.3
   Cis-Aconitate + H2O ⇌ Isocitrate  (cytosol)
   Genes: NODE_1291_length_2916_cov_2_108703

6. Isocitrate dehydrogenase (NADP), EC 1.1.1.42
   Isocitrate + NADP+ ⇌ 2-Oxoglutarate + CO2 + NADPH  (cytosol)

7. Aconitase (half-reaction A, Citrate hydro-lyase), EC 4.2.1.3
   Citrate ⇌ Cis-Aconitate + H2O  (cytosol)
   Genes: NODE_1291_length_2916_cov_2_108703

8. Fumarate reductase
   Fumarate + Menaquinol 8 → Menaquinone 8 + Succinate  (cytosol)

9. Succinyl-CoA synthetase (ADP-forming), EC 6.2.1.5
   ATP + CoA + Succinate ⇌ ADP + Phosphate + Succinyl-CoA  (cytosol)

Subsystem: Citric Acid Cycle